AGORA2 Escherichia coli 2853500: Sphingolipid metabolism
Organism: Escherichia coli 2853500
13 reactions and 8 genes.

1. N-Acetyl-D-galactosaminyl-(N-acetylneuraminyl)-D-galactosyl-D-glucosylceramide Hydrolase (AGAGGCERH)
   N-Acetyl-D-galactosaminyl-1,4-beta-N-acetylneuraminyl-2,3-alpha-D- galactosyl-1,4-beta-D-glucosylceramide + H2O ⇌ N-acetylneuraminate + GA2  (cytosol)
   Genes: WP_001390409.1

2. (N-Acetylneuraminyl)-D-galactosyl-D-glucosylceramide hydrolase (DGALGCH)
   beta-D-Galactosyl-1,4-beta-D-glucosylceramide + N-acetylneuraminate ⇌ alpha-N-acetylneuraminosyl-(2->3)-beta-D-galactosyl-(1->4)-beta-D-glucosylceramide(1-) + H2O  (cytosol)
   Genes: WP_001390409.1

3. beta-D-Galactosyl-1,4-beta-D-glucosylceramide galactohydrolase (BGBGCGH)
   beta-D-Galactosyl-1,4-beta-D-glucosylceramide + H2O ⇌ D-Galactose + D-glucosyl-N-acylsphingosine  (cytosol)
   Genes: EC2853500_RS20910

4. beta-D-Galactosyl-1,4-beta-D-glucosylceramide galactohydrolase (BGSLGCGH)
   beta-D-Galactosyl-1,4-beta-D-glucosylceramide + H2O ⇌ beta D-Galactose + D-glucosyl-N-acylsphingosine  (cytosol)
   Genes: EC2853500_RS20910

5. Phosphatidate Phosphatase (HMR_0767), EC 3.1.3.4
   ceramide 1-phosphate(2-) + H2O → N-acylsphingosine + phosphate  (cytosol)
   Genes: WP_001388000.1

6. Sphingomyelin Synthase (Homo Sapiens) (SMS)
   N-acylsphingosine + Phosphatidylcholine → diglyceride + sphingomyelin betaine  (cytosol)
   Genes: WP_000461657.1
   MetaNetX MNXR104453

7. Sphingomyelin Phosphodiesterase (HMR_0795), EC 3.1.4.12
   H2O + sphingomyelin betaine → choline phosphate(1-) + N-acylsphingosine + H+  (cytosol)
   Genes: EC2853500_RS00900 or WP_001712977.1

8. S-Adenosyl-L-Methionine:Phosphodimethylethanolamine N-Methyltransferase (r0789), EC 2.1.1.103
   Phosphodimethylethanolamine + S-Adenosyl-L-methionine ⇌ S-Adenosyl-L-homocysteine + choline phosphate(1-)  (cytosol)
   Genes: WP_001388707.1
   KEGG R06869; MetaNetX MNXR105386

9. S-Adenosyl-L-Methionine:Methylethanolamine Phosphate N-Methyltransferase (r0788), EC 2.1.1.103
   N-methylethanolaminium phosphate(1-) + S-Adenosyl-L-methionine ⇌ Phosphodimethylethanolamine + S-Adenosyl-L-homocysteine + 2 H+  (cytosol)
   Genes: WP_001388707.1
   KEGG R06868; MetaNetX MNXR105385

10. Phosphatidate Phosphatase (HMR_0775), EC 3.1.3.4
   H2O + sphingosine 1-phosphate(1-) → phosphate + sphingosine(1+)  (cytosol)
   Genes: WP_001388000.1

11. Sialidase, Cytosol (Neu2) (NEU21)
   N-acetylneuraminosyl-D-galactosyl-N-acetyl-D-galactosaminyl-(N-acetylneuraminosyl)-D-galactosyl-D-glucosylceramide dianion + H2O → N-acetylneuraminate + ganglioside GM1  (cytosol)
   Genes: WP_001390409.1

12. Serine C-Palmitoyltransferase (SERPT), EC 2.3.1.50
   H+ + Palmitoyl-CoA (n-C16:0CoA) + L-serine → (2S)-1-hydroxy-3-oxooctadecan-2-aminium + CO2 + CoA  (cytosol)
   Genes: WP_001712967.1
   KEGG R01281; MetaNetX MNXR104347

13. 3-Sn-Phosphatidate Phosphohydrolase Sphingolipid Metabolism (r0787), EC 3.1.3.4
   H2O + (2S,3R)-2-azaniumyl-3-hydroxyoctadecyl phosphate → phosphate + sphinganine(1+)  (cytosol)
   Genes: WP_001388000.1

Genes: WP_001390409.1, EC2853500_RS20910, WP_001388000.1, EC2853500_RS00900, WP_001712977.1, WP_001712967.1, WP_000461657.1, WP_001388707.1